methanofuran biosynthesis in an organism or community that the file does not name
Subsystem of bin51.fa_assembly.RAST.mdl (vicru93/Community-scale-metabolic-modelling-in-AD), a genome-scale metabolic model of an organism or community that the file does not name. It holds 6 reactions and 6 genes.
The model file names no subsystems; reactions are grouped by the subsystem or pathway that their identifiers have in BiGG, VMH, KEGG or MetaCyc, so a group may be only a fragment of its pathway.

1. [c0] (rxn47516_c0), EC 6.3.4.24
   ATP + L-Glutamate + Tyramine → ADP + Phosphate + H+ + (2S)-2-azaniumyl-5-{[2-(4-hydroxyphenyl)ethyl]amino}-5-oxopentanoate  (cytosol)
   Genes: bin51.fa_assembly.RAST.CDS.3088 and bin51.fa_assembly.RAST.CDS.3088_mRNA

2. [c0] (rxn41725_c0), EC 2.5.1.131
   (2S)-2-azaniumyl-5-{[2-(4-hydroxyphenyl)ethyl]amino}-5-oxopentanoate + 5-(aminomethyl)-3-furanmethanol diphosphate → PPi + H+ + (2S)-2-azaniumyl-5-{[2-(4-{[5-(azaniumylmethyl)furan-3-yl]methoxy}phenyl)ethyl]amino}-5-oxopentanoate  (cytosol)
   Genes: bin51.fa_assembly.RAST.CDS.3089_mRNA and bin51.fa_assembly.RAST.CDS.3089

3. rxn42902_c0
   2 L-Glutamate + (2S)-2-azaniumyl-5-{[2-(4-{[5-(azaniumylmethyl)furan-3-yl]methoxy}phenyl)ethyl]amino}-5-oxopentanoate → 2 H2O + methanofuran b  (cytosol)

4. rxn43971_c0, EC 4.2.3.153
   2 Glyceraldehyde3-phosphate → (4-formyl-2-furyl)methyl phosphate + 2 H2O + Phosphate  (cytosol)

5. rxn47122_c0, EC 2.6.1.108
   L-Alanine + (4-formyl-2-furyl)methyl phosphate → Pyruvate + 2-methylamine-furan phosphate  (cytosol)

6. [c0] (rxn48557_c0), EC 2.7.4.31
   ATP + H+ + 2-methylamine-furan phosphate ⇌ ADP + 5-(aminomethyl)-3-furanmethanol diphosphate  (cytosol)
   Genes: bin51.fa_assembly.RAST.CDS.2406 and bin51.fa_assembly.RAST.CDS.2406_mRNA